Organism: Mus musculus
Category: Metabolic
Propagated by homology from PW023453

## Description
A triglyceride (TG, triacylglycerol, TAG, or triacylglyceride) is an ester derived from glycerol and three fatty acids. Triglycerides are the main constituents of body fat in humans and other animals, as well as vegetable fat. They are also present in the blood to enable the bidirectional transference of adipose fat and blood glucose from the liver, and are a major component of human skin oils. (Wikipedia) De novo biosynthesis of triglycerides is also known as the phosphatidic acid pathway, and it is mainly associated with the liver and adipose tissue. All membrane-localized enzymes are coloured dark green in the image. First, dihydroxyacetone phosphate (or glycerone phosphate) from glycolysis is used by the cytosolic enzyme glycerol-3-phosphate dehydrogenase [NAD(+)] to synthesize sn-glycerol 3-phosphate. Second, the mitochondrial outer membrane enzyme glycerol-3-phosphate acyltransferase esterifies an acyl-group to the sn-1 position of sn-glycerol 3-phosphate to form 1-acyl-sn-glycerol 3-phosphate (lysophosphatidic acid or LPA). The next three steps are localized to the endoplasmic reticulum membrane. The enzyme 1-acyl-sn-glycerol-3-phosphate acyltransferase converts LPA into phosphatidic acid (1,2-diacyl-sn-glycerol 3-phosphate) by esterifying an acyl-group to the sn-2 position of the glycerol backbone. Next, magnesium-dependent phosphatidate phosphatase catalyzes the conversion of phosphatidic acid into diacylglycerol. Last, the enzyme diacylglycerol O-acyltransferase synthesizes triacylglycerol from diacylglycerol and a fatty acyl-CoA.

## Reactions among these elements
1. Dihydroxyacetone phosphate + NADH => Glycerol 3-phosphate + NAD; catalysed by Glycerol-3-phosphate dehydrogenase [NAD(+)], cytoplasmic (Gpd1)
2. Gondoyl-CoA + Glycerol 3-phosphate => Coenzyme A + LysoPA(20:1(11Z)/0:0); catalysed by Glycerol-3-phosphate acyltransferase (Gpam)
3. LysoPA(20:1(11Z)/0:0) + Tetradecanoyl-CoA  => Coenzyme A + PA(20:1(11Z)/14:0); catalysed by 1-Acyl-sn-glycerol-3-phosphate acyltransferase
4. PA(20:1(11Z)/14:0) + Water => DG(20:1(11Z)/14:0/0:0) + Phosphate; catalysed by Phosphatidate phosphatase
5. DG(20:1(11Z)/14:0/0:0) + Eicosatetraenoyl-CoA => TG(20:1(11Z)/14:0/20:4(8Z,11Z,14Z,17Z)) + Coenzyme A; catalysed by Diacylglycerol O-acyltransferase

## Proteins
Glycerol-3-phosphate dehydrogenase [NAD(+)], cytoplasmic (Gpd1, P13707); Glycerol-3-phosphate dehydrogenase [NAD(+)], cytoplasmic (Gpd1, Q5DTS5); Glycerol-3-phosphate acyltransferase; 1-acyl-sn-glycerol-3-phosphate acyltransferase

## Genes in the diagram
Gpam, Agpat1, Lpin1, Dgat1

## Metabolites
Coenzyme A; DG(20:1(11Z)/14:0/0:0); Dihydroxyacetone phosphate; Eicosatetraenoyl-CoA; Glycerol 3-phosphate; Gondoyl-CoA; Hydrogen Ion; LysoPA(20:1(11Z)/0:0); NAD; NADH; PA(20:1(11Z)/14:0); Phosphate; Tetradecanoyl-CoA ; TG(20:1(11Z)/14:0/20:4(8Z,11Z,14Z,17Z)); Water

Pathway: De Novo Triacylglycerol Biosynthesis TG(20:1(11Z)/14:0/20:4(8Z,11Z,14Z,17Z)) (PW137766)